Arginine and proline metabolism in Pseudomonas aeruginosa
Subsystem of Pseudomonas_aeruginosa_T38079_SEED_model (liaochen1988/Source_code_for_Pseudomonas_Metabolomics_Paper), a genome-scale metabolic model of Pseudomonas aeruginosa. It holds 35 reactions and 50 genes.
The model file names no subsystems; reactions are grouped by the subsystem or pathway that their identifiers have in BiGG, VMH, KEGG or MetaCyc, so a group may be only a fragment of its pathway.

1. trans-4-Hydroxy-L-proline 2-epimerase, EC 5.1.1.8
   trans-4-Hydroxy-L-proline ⇌ cis-4-Hydroxy-D-proline  (cytosol_0)
   Genes: fig|287.6628.peg.4137

2. cis-4-Hydroxy-D-proline:oxygen oxidoreductase (deaminating), EC 1.4.3.3
   O2 + cis-4-Hydroxy-D-proline → H2O2 + H+ + 1-Pyrroline-4-hydroxy-2-carboxylate  (cytosol_0)
   Genes: fig|287.6628.peg.4138

3. Creatinine iminohydrolase, EC 3.5.4.1, 3.5.4.21
   H2O + H+ + Creatinine ⇌ NH3 + N-Methylhydantoin  (cytosol_0)
   Genes: fig|287.6628.peg.943 or fig|287.6628.peg.936

4. 1-Pyrroline-4-hydroxy-2-carboxylate aminohydrolase (decyclizing), EC 3.5.4.22
   NH3 + 2,5-Dioxopentanoate → H2O + H+ + 1-Pyrroline-4-hydroxy-2-carboxylate  (cytosol_0)
   Genes: fig|287.6628.peg.4152 or fig|287.6628.peg.934

5. gamma-glutamyl-gamma aminobutyric acid dehydrogenase, EC 1.2.1.-
   H2O + NADP + gamma-glutamyl-gamma-butyraldehyde → NADPH + 2 H+ + gamma-Glutamyl-GABA  (cytosol_0)
   Genes: fig|287.6628.peg.1906

6. L-Arginine iminohydrolase, EC 3.5.3.6
   H2O + L-Arginine → NH3 + Citrulline  (cytosol_0)
   Genes: fig|287.6628.peg.6023 or fig|287.6628.peg.6023

7. 4-Guanidinobutanamide amidohydrolase, EC 3.5.1.4
   H2O + 4-Guanidinobutanamide → NH3 + 4-Guanidinobutanoate  (cytosol_0)
   Genes: fig|287.6628.peg.1646 or fig|287.6628.peg.3049 or fig|287.6628.peg.1419 or fig|287.6628.peg.1205

8. 4-Guanidinobutanoate amidinohydrolase, EC 3.5.3.7
   H2O + 4-Guanidinobutanoate ⇌ Urea + GABA  (cytosol_0)
   Genes: fig|287.6628.peg.478

9. L Arginine 4 aminobutanoate amidinotransferase, EC 2.1.4.1
   L-Arginine + GABA ⇌ Ornithine + 4-Guanidinobutanoate  (cytosol_0)
   Genes: fig|287.6628.peg.2244

10. N2-Acetyl-L-ornithine:L-glutamate N-acetyltransferase, EC 2.3.1.35
   L-Glutamate + N-Acetylornithine ⇌ Ornithine + N-Acetyl-L-glutamate  (cytosol_0)
   Genes: fig|287.6628.peg.5043

11. L ornithine carboxy lyase putrescine forming, EC 4.1.1.17
   Ornithine + H+ → CO2 + Putrescine  (cytosol_0)
   Genes: fig|287.6628.peg.6135

12. L ornithine ammonia lyase cyclizing L proline forming, EC 4.3.1.12
   Ornithine ⇌ NH3 + L-Proline  (cytosol_0)
   Genes: fig|287.6628.peg.5714 or fig|287.6628.peg.1133

13. L-Proline:NADP+ 5-oxidoreductase, EC 1.5.1.2
   NADP + L-Proline ⇌ NADPH + 2 H+ + 1-Pyrroline-5-carboxylate  (cytosol_0)
   Genes: fig|287.6628.peg.432

14. L-Proline:NAD+ 5-oxidoreductase, EC 1.5.1.2
   NAD + L-Proline ⇌ NADH + 2 H+ + 1-Pyrroline-5-carboxylate  (cytosol_0)
   Genes: fig|287.6628.peg.432

15. proline racemase, EC 5.1.1.4
   L-Proline ⇌ D-Proline  (cytosol_0)
   Genes: fig|287.6628.peg.4137

16. D-Proline:oxygen oxidoreductase (deaminating), EC 1.4.3.3
   O2 + D-Proline → H2O2 + H+ + 1-Pyrroline-2-carboxylate  (cytosol_0)
   Genes: fig|287.6628.peg.4138

17. N2-Acetyl-L-ornithine amidohydrolase, EC 3.5.1.14, 3.5.1.16
   H2O + N-Acetylornithine ⇌ Acetate + Ornithine  (cytosol_0)
   Genes: fig|287.6628.peg.3747

18. Carbamoyl-phosphate:L-ornithine carbamoyltransferase, EC 2.1.3.3
   Ornithine + Carbamoylphosphate → Phosphate + H+ + Citrulline  (cytosol_0)
   Genes: fig|287.6628.peg.6024 or fig|287.6628.peg.1488

19. L arginine carboxy lyase agmatine forming, EC 4.1.1.19
   L-Arginine + H+ → CO2 + Agmatine  (cytosol_0)
   Genes: fig|287.6628.peg.5642

20. Agmatine iminohydrolase, EC 3.5.3.12
   H2O + Agmatine → NH3 + N-Carbamoylputrescine  (cytosol_0)
   Genes: fig|287.6628.peg.325

21. carbamoyl-phosphate:N2-acetyl-L-ornithine carbamoyltransferase, EC 2.1.3.9
   Carbamoylphosphate + N-Acetylornithine → Phosphate + H+ + N-Acetyl-L-citrulline  (cytosol_0)
   Genes: fig|287.6628.peg.598

22. 4-Aminobutyraldehyde:NAD+ oxidoreductase, EC 1.2.1.3
   H2O + NADP + 4-Aminobutanal → NADPH + 2 H+ + GABA  (cytosol_0)
   Genes: fig|287.6628.peg.403 or fig|287.6628.peg.968 or fig|287.6628.peg.3376 or fig|287.6628.peg.799 or fig|287.6628.peg.244 or fig|287.6628.peg.3200 or fig|287.6628.peg.6171

23. 4-aminobutanal:NAD+ 1-oxidoreductase, EC 1.2.1.-, 1.2.1.19, 1.2.1.3
   H2O + NAD + 4-Aminobutanal → NADH + 2 H+ + GABA  (cytosol_0)
   Genes: (fig|287.6628.peg.244 or fig|287.6628.peg.3376 or fig|287.6628.peg.799 or fig|287.6628.peg.6171 or fig|287.6628.peg.3200 or fig|287.6628.peg.403 or fig|287.6628.peg.968) or fig|287.6628.peg.3078 or fig|287.6628.peg.1906

24. rxn05126, EC 1.2.1.-
   H2O + NAD + gamma-glutamyl-gamma-butyraldehyde → NADH + 2 H+ + gamma-Glutamyl-GABA  (cytosol_0)
   Genes: fig|287.6628.peg.1906

25. N2-succinyl-L-arginine iminohydrolase (decarboxylating), EC 2.6.1.69, 3.5.3.23
   2 H2O + 2 H+ + N2-Succinyl-L-arginine → CO2 + 2 NH3 + N2-Succinyl-L-ornithine  (cytosol_0)
   Genes: fig|287.6628.peg.4522 or fig|287.6628.peg.6023

26. N2-succinyl-L-ornithine:2-oxoglutarate 5-aminotransferase, EC 2.6.1.13, 2.6.1.81
   2-Oxoglutarate + N2-Succinyl-L-ornithine ⇌ L-Glutamate + N-Succinyl-L-glutamate 5-semialdehyde  (cytosol_0)
   Genes: fig|287.6628.peg.4526

27. ATP:L-glutamate 5-phosphotransferase, EC 2.7.2.11
   ATP + L-Glutamate ⇌ ADP + L-Glutamyl 5-phosphate  (cytosol_0)
   Genes: fig|287.6628.peg.5319

28. L glutamate 5 semialdehyde NADP 5 oxidoreductase phosphorylating, EC 1.2.1.41
   NADPH + H+ + L-Glutamyl 5-phosphate → NADP + Phosphate + L-Glutamate5-semialdehyde  (cytosol_0)
   Genes: fig|287.6628.peg.983

29. L-glutamate 5-semialdehyde dehydratase (spontaneous)
   L-Glutamate5-semialdehyde → H2O + H+ + 1-Pyrroline-5-carboxylate  (cytosol_0)
   Genes: unknown gene

30. L-Glutamate 5-semialdehyde:NAD+ oxidoreductase, EC 1.2.1.88, 1.5.1.12
   H2O + NAD + L-Glutamate5-semialdehyde → NADH + L-Glutamate + 2 H+  (cytosol_0)
   Genes: fig|287.6628.peg.4643

31. Acetyl-CoA:L-glutamate N-acetyltransferase, EC 2.3.1.1
   Acetyl-CoA + L-Glutamate → CoA + H+ + N-Acetyl-L-glutamate  (cytosol_0)
   Genes: fig|287.6628.peg.4329 or fig|287.6628.peg.5043 or fig|287.6628.peg.6057

32. N-succinyl-L-glutamate amidohydrolase, EC 3.5.1.96
   H2O + N-Succinyl-L-glutamate ⇌ L-Glutamate + Succinate  (cytosol_0)
   Genes: fig|287.6628.peg.4520 or fig|287.6628.peg.4520

33. N-succinyl-L-glutamate 5-semialdehyde:NAD+ oxidoreductase, EC 1.2.1.-, 1.2.1.71
   H2O + NAD + N-Succinyl-L-glutamate 5-semialdehyde → NADH + 2 H+ + N-Succinyl-L-glutamate  (cytosol_0)
   Genes: fig|287.6628.peg.4523

34. N acetyl L glutamate 5 semialdehyde NADP 5 oxidoreductase phosphrylating, EC 1.2.1.38
   NADPH + H+ + n-acetylglutamyl-phosphate → NADP + Phosphate + 2-Acetamido-5-oxopentanoate  (cytosol_0)
   Genes: fig|287.6628.peg.699

35. Urea-1-carboxylate amidohydrolase, EC 3.5.1.54
   H2O + 3 H+ + Allophanate → 2 CO2 + 2 NH3  (cytosol_0)
   Genes: (fig|287.6628.peg.3218 or fig|287.6628.peg.5155 or fig|287.6628.peg.5154 or fig|287.6628.peg.541) and (fig|287.6628.peg.5153 or fig|287.6628.peg.3219 or fig|287.6628.peg.542)